One subsystem of Path2Models BMID000000141489, a genome-scale metabolic model of Paenibacillus mucilaginosus 3016: 35 reactions and 48 genes.
The model assigns no subsystems; reactions are grouped by the KEGG pathway of their KEGG reaction, so a group may be only a fragment of its pathway. Arrows are two-way because the pipeline did not curate directions.

1. Acetyl-CoA:acetyl-CoA C-acetyltransferase, EC 2.3.1.16, 2.3.1.9
   CoA + acetoacetyl-CoA(4-) ⇌ 2 acetyl-CoA(4-)  (intracellular)
   Genes: PM3016_2831

2. acetyl-CoA:enzyme N6-(dihydrolipoyl)lysine S-acetyltransferase, EC 2.3.1.12
   dihydrolipoylprotein + acetyl-CoA(4-) ⇌ CoA + [Dihydrolipoyllysine-residue acetyltransferase] S-acetyldihydrolipoyllysine  (intracellular)
   Genes: PM3016_5960 or PM3016_2937 or PM3016_5959 or PM3016_5961 or PM3016_5962 or PM3016_3470 or PM3016_3471

3. R03270, EC 1.2.4.1
   H(+) + [Dihydrolipoyllysine-residue acetyltransferase] S-acetyldihydrolipoyllysine + Thiamine diphosphate ⇌ 2-Hydroxyethyl-ThPP + Enzyme N6-(lipoyl)lysine  (intracellular)
   Genes: PM3016_5961 or PM3016_5962 or PM3016_2937 or PM3016_5959 or PM3016_5960 or PM3016_3470 or PM3016_3471

4. pyruvate:thiamin diphosphate acetaldehydetransferase (decarboxylating), EC 1.2.4.1, 2.2.1.6, 4.1.1.1
   H(+) + H(+) + pyruvate + Thiamine diphosphate ⇌ CO(2) + 2-Hydroxyethyl-ThPP  (intracellular)
   Genes: PM3016_5961 or PM3016_5962 or PM3016_2718 or PM3016_642 or PM3016_643 or PM3016_2937 or PM3016_5959 or PM3016_5960 or PM3016_3470 or PM3016_3471

5. ATP:oxaloacetate carboxy-lyase (transphosphorylating;phosphoenolpyruvate-forming), EC 4.1.1.49
   CO(2) + ADP + phosphoenolpyruvate ⇌ ATP + oxaloacetate  (intracellular)
   Genes: PM3016_2703 or PM3016_7022

6. (S)-malate:NAD+ oxidoreductase, EC 1.1.1.299, 1.1.1.37, 1.1.1.38
   H(+) + NADH(2-) + oxaloacetate ⇌ NAD(+) + (S)-malate  (intracellular)
   Genes: PM3016_1603

7. (S)-malate hydro-lyase (fumarate-forming), EC 4.2.1.2
   H2O + fumarate(2-) ⇌ (S)-malate  (intracellular)
   Genes: PM3016_1607 or PM3016_3269

8. (S)-malate:NAD+ oxidoreductase (decarboxylating), EC 1.1.1.38, 1.1.1.39, 1.1.1.40, 4.1.1.3
   NAD(+) + (S)-malate ⇌ NADH(2-) + CO(2) + pyruvate  (intracellular)
   Genes: PM3016_442

9. pyruvate:ferredoxin 2-oxidoreductase (CoA-acetylating), EC 1.2.7.-, 1.2.7.1
   H(+) + CO(2) + reduced ferredoxin + acetyl-CoA(4-) ⇌ CoA + oxidized ferredoxin + pyruvate  (intracellular)
   Genes: PM3016_3470 or PM3016_3471 or PM3016_1721 or PM3016_2937 or PM3016_5959 or PM3016_5960 or PM3016_5961 or PM3016_5962

10. (S)-Lactate:NAD+ oxidoreductase, EC 1.1.1.27
   H(+) + NADH(2-) + pyruvate ⇌ (S)-lactate + NAD(+)  (intracellular)
   Genes: PM3016_1075 or PM3016_4643

11. (S)-Lactate:ferricytochrome-c 2-oxidoreductase, EC 1.1.2.3
   2 H(+) + pyruvate + 2 ferrocytochrome c ⇌ (S)-lactate + 2 ferricytochrome c  (intracellular)
   Genes: PM3016_1075 or PM3016_4643

12. (S)-Lactate:oxaloacetate oxidoreductase, EC 1.1.99.7
   pyruvate + (S)-malate ⇌ (S)-lactate + oxaloacetate  (intracellular)
   Genes: PM3016_1075 or PM3016_4643

13. phosphate:oxaloacetate carboxy-lyase (adding phosphate;phosphoenolpyruvate-forming), EC 4.1.1.31
   H(+) + oxaloacetate + phosphate ⇌ CO(2) + H2O + phosphoenolpyruvate  (intracellular)
   Genes: PM3016_7022 or PM3016_2703

14. GTP:oxaloacetate carboxy-lyase (adding GTP;phosphoenolpyruvate-forming), EC 4.1.1.32
   H(+) + oxaloacetate + GTP ⇌ CO(2) + GDP(2-) + phosphoenolpyruvate  (intracellular)
   Genes: PM3016_2703 or PM3016_7022

15. ITP:oxaloacetate carboxy-lyase (adding ITP; phosphoenolpyruvate-forming), EC 4.1.1.32, 4.1.1.49
   H(+) + CO(2) + phosphoenolpyruvate + IDP ⇌ ITP(3-) + oxaloacetate  (intracellular)
   Genes: PM3016_2703 or PM3016_7022

16. (S)-Malate:(acceptor) oxidoreductase, EC 1.1.5.4, 1.1.99.16
   H(+) + FAD + (S)-malate ⇌ H(+) + FADH2 + oxaloacetate  (intracellular)
   Genes: PM3016_2386

17. (S)-malate:NADP+ oxidoreductase, EC 1.1.1.299, 1.1.1.82
   H(+) + oxaloacetate + NADPH ⇌ NADP(+) + (S)-malate  (intracellular)
   Genes: PM3016_1603

18. ATP:pyruvate 2-O-phosphotransferase, EC 2.7.1.40
   pyruvate + ATP ⇌ H(+) + ADP + phosphoenolpyruvate  (intracellular)
   Genes: PM3016_1595 or PM3016_418 or PM3016_2820 or PM3016_3027 or PM3016_3832

19. ATP:pyruvate,phosphate phosphotransferase, EC 2.7.9.1
   pyruvate + ATP + phosphate ⇌ H(+) + diphosphate(3-) + AMP + phosphoenolpyruvate  (intracellular)
   Genes: PM3016_1649

20. ATP:pyruvate,water phosphotransferase, EC 2.7.9.2
   H2O + pyruvate + ATP ⇌ 2 H(+) + AMP + phosphoenolpyruvate + phosphate  (intracellular)
   Genes: PM3016_3832 or PM3016_1595 or PM3016_418

21. NTP:pyruvate O2-phosphotransferase, EC 2.7.1.40
   pyruvate + ribonucleoside triphosphate ⇌ ribonucleoside diphosphate + phosphoenolpyruvate  (intracellular)
   Genes: PM3016_1595 or PM3016_418 or PM3016_3832

22. ATP:acetate adenylyltransferase, EC 6.2.1.1
   H(+) + acetate + ATP ⇌ diphosphate(3-) + acetyl AMP  (intracellular)
   Genes: PM3016_5291

23. acetyl adenylate:CoA acetyltransferase, EC 6.2.1.1
   H(+) + AMP + acetyl-CoA(4-) ⇌ CoA + acetyl AMP  (intracellular)
   Genes: PM3016_5291

24. diphosphate:acetate phosphotransferase, EC 2.7.2.12
   acetyl phosphate(2-) + phosphate ⇌ diphosphate(3-) + acetate  (intracellular)
   Genes: PM3016_5386

25. ATP:acetate phosphotransferase, EC 2.7.2.1, 2.7.2.15
   acetyl phosphate(2-) + ADP ⇌ acetate + ATP  (intracellular)
   Genes: PM3016_5386

26. Acetate:CoA ligase (ADP-forming), EC 6.2.1.13
   CoA + acetate + ATP ⇌ acetyl-CoA(4-) + ADP + phosphate  (intracellular)
   Genes: PM3016_5291

27. acetyl-CoA:3-methyl-2-oxobutanoate C-acetyltransferase (thioester-hydrolysing, carboxymethyl-forming), EC 2.3.3.13, 4.1.3.12
   H2O + acetyl-CoA(4-) + 3-methyl-2-oxobutanoate ⇌ H(+) + CoA + (2S)-2-isopropylmalate(2-)  (intracellular)
   Genes: PM3016_1933 or PM3016_528 or PM3016_645

28. acetaldehyde:NAD+ oxidoreductase (CoA-acetylating), EC 1.2.1.10
   H(+) + NADH(2-) + acetyl-CoA(4-) ⇌ CoA + acetaldehyde + NAD(+)  (intracellular)
   Genes: PM3016_1744

29. enzyme N6-(dihydrolipoyl)lysine:NAD+ oxidoreductase, EC 1.8.1.4
   H(+) + NADH(2-) + Enzyme N6-(lipoyl)lysine ⇌ dihydrolipoylprotein + NAD(+)  (intracellular)
   Genes: PM3016_2937 or PM3016_5959 or PM3016_5071 or PM3016_5072 or PM3016_2938 or PM3016_2939 or PM3016_2940 or PM3016_5960 or PM3016_5961 or PM3016_5962 or PM3016_3470 or PM3016_3471

30. acetyl-CoA:phosphate acetyltransferase, EC 2.3.1.8
   CoA + acetyl phosphate(2-) ⇌ acetyl-CoA(4-) + phosphate  (intracellular)
   Genes: PM3016_5070

31. Acetyl-CoA:formate C-acetyltransferase, EC 1.97.1.4, 2.3.1.54
   CoA + pyruvate ⇌ acetyl-CoA(4-) + formate  (intracellular)
   Genes: PM3016_1721 or PM3016_2937 or PM3016_3470 or PM3016_3471 or PM3016_5959 or PM3016_5960 or PM3016_5961 or PM3016_5962

32. Acetyl-CoA:carbon-dioxide ligase (ADP-forming), EC 6.4.1.2
   H(+) + malonyl-CoA(5-) + ADP + phosphate ⇌ acetyl-CoA(4-) + ATP + bicarbonate  (intracellular)
   Genes: PM3016_1593 or PM3016_1594 or PM3016_2914 or PM3016_2915

33. (R)-S-Lactoylglutathione methylglyoxal-lyase (isomerizing), EC 4.4.1.5
   methylglyoxal + glutathione ⇌ (R)-S-lactoylglutathionate(1-)  (intracellular)
   Genes: PM3016_5359

34. (R)-S-Lactoylglutathione hydrolase, EC 3.1.2.6
   H(+) + (R)-lactate + glutathione ⇌ (R)-S-lactoylglutathionate(1-) + H2O  (intracellular)
   Genes: PM3016_4571

35. Succinate:ubiquinone oxidoreductase, EC 1.3.5.1
   succinate(2-) + Ubiquinone ⇌ Ubiquinol + fumarate(2-)  (intracellular)
   Genes: PM3016_1152 or PM3016_1153 or PM3016_1154

Genes: PM3016_5961, PM3016_5962, PM3016_2718, PM3016_642, PM3016_643, PM3016_2937, PM3016_5959, PM3016_5960, PM3016_3470, PM3016_3471, PM3016_1075, PM3016_4643, PM3016_1595, PM3016_418, PM3016_2820, PM3016_3027, PM3016_3832, PM3016_5071, PM3016_5072, PM3016_2938, PM3016_2939, PM3016_2940, PM3016_2703, PM3016_7022, PM3016_1721, PM3016_1607, PM3016_3269, PM3016_1603, PM3016_2831, PM3016_1933, PM3016_528, PM3016_645, PM3016_1744, PM3016_5070, PM3016_5386, PM3016_1649, PM3016_5359, PM3016_4571, PM3016_442, PM3016_2386, PM3016_5291, PM3016_1593, PM3016_1594, PM3016_2914, PM3016_2915, PM3016_1152, PM3016_1153, PM3016_1154

Subsystem: Pyruvate metabolism